SRR9220565.asm1 (Gibbons-Lab/2021_microbiome_course_data): Transport, Inner Membrane (part 1 of 3)
Organism: an organism or community that the file does not name
405 reactions and 337 genes.
The model file names no subsystems; reactions are grouped by the subsystem or pathway that their identifiers have in BiGG, VMH, KEGG or MetaCyc, so a group may be only a fragment of its pathway.

1. 1,2 diacylglycerol transport via flipping (periplasm to cytoplasm, n-C14:0)
   1,2-Diacyl-sn-glycerol (ditetradecanoyl, n-C14:0) [periplasm] => 1,2-Diacyl-sn-glycerol (ditetradecanoyl, n-C14:0) [cytosol]

2. 1,2 diacylglycerol transport via flipping (periplasm to cytoplasm, n-C16:0)
   1,2-Diacyl-sn-glycerol (dihexadecanoyl, n-C16:0) [periplasm] => 1,2-Diacyl-sn-glycerol (dihexadecanoyl, n-C16:0) [cytosol]

3. 1,2 diacylglycerol transport via flipping (periplasm to cytoplasm, n-C18:0)
   1,2-Diacyl-sn-glycerol (dioctadecanoyl, n-C18:0) [periplasm] => 1,2-Diacyl-sn-glycerol (dioctadecanoyl, n-C18:0) [cytosol]

4. 1,2 diacylglycerol transport via flipping (periplasm to cytoplasm, n-C18:1)
   1,2-Diacyl-sn-glycerol (dioctadec-11-enoyl, n-C18:1) [periplasm] => 1,2-Diacyl-sn-glycerol (dioctadec-11-enoyl, n-C18:1) [cytosol]

5. (R)-Propane-1,2-diol facilitated transport (periplasm)
   (R)-Propane-1,2-diol [periplasm] <=> (R)-Propane-1,2-diol [cytosol]
   Genes: k141_171_41

6. (S)-Propane-1,2-diol facilitated transport (periplasm)
   (S)-Propane-1,2-diol [periplasm] <=> (S)-Propane-1,2-diol [cytosol]
   Genes: k141_171_41

7. 1,4-alpha-D-glucan transport via ABC system (periplasm)
   1,4-alpha-D-glucan [periplasm] + ATP [cytosol] + H2O [cytosol] => 1,4-alpha-D-glucan [cytosol] + ADP [cytosol] + H+ [cytosol] + Phosphate [cytosol]
   Genes: k141_203_22 and k141_203_23 and k141_203_24 and k141_203_26

8. 2,3-diaminopropionate transport in via proton symport
   2,3-diaminopropionate [periplasm] + H+ [periplasm] => 2,3-diaminopropionate [cytosol] + H+ [cytosol]

9. 2 5 diketo D gluconate transport via proton symport  reversible  periplasm
   2,5-diketo-D-gluconate [periplasm] + H+ [periplasm] => 2,5-diketo-D-gluconate [cytosol] + H+ [cytosol]

10. 2-Acyl-sn-glycero-3-phosphatidate (n-C12:0) transporter via facilitated diffusion (periplasm)
   2-dodecanoyl-sn-glycerol 3-phosphate [periplasm] => 2-dodecanoyl-sn-glycerol 3-phosphate [cytosol]
   Genes: k141_219_56

11. 2-Acyl-sn-glycero-3-phosphatidate (n-C14:1) transporter via facilitated diffusion (periplasm)
   2-tetradec-7-enoyl-sn-glycerol 3-phosphate [periplasm] => 2-tetradec-7-enoyl-sn-glycerol 3-phosphate [cytosol]
   Genes: k141_219_56

12. 2-Acyl-sn-glycero-3-phosphatidate (n-C16:1) transporter via facilitated diffusion (periplasm)
   2-hexadec-9-enoyl-sn-glycerol 3-phosphate [periplasm] => 2-hexadec-9-enoyl-sn-glycerol 3-phosphate [cytosol]
   Genes: k141_219_56

13. 2-Acyl-sn-glycero-3-phosphoethanolamine (n-C12:0) transporter via facilitated diffusion (periplasm)
   2-Acyl-sn-glycero-3-phosphoethanolamine (n-C12:0) [periplasm] => 2-Acyl-sn-glycero-3-phosphoethanolamine (n-C12:0) [cytosol]
   Genes: k141_219_56

14. 2-Acyl-sn-glycero-3-phosphoethanolamine (n-C14:0) transporter via facilitated diffusion (periplasm)
   2-Acyl-sn-glycero-3-phosphoethanolamine (n-C14:0) [periplasm] => 2-Acyl-sn-glycero-3-phosphoethanolamine (n-C14:0) [cytosol]
   Genes: k141_219_56

15. 2-Acyl-sn-glycero-3-phosphoethanolamine (n-C14:1) transporter via facilitated diffusion (periplasm)
   2-Acyl-sn-glycero-3-phosphoethanolamine (n-C14:1) [periplasm] => 2-Acyl-sn-glycero-3-phosphoethanolamine (n-C14:1) [cytosol]
   Genes: k141_219_56

16. 2-Acyl-sn-glycero-3-phosphoethanolamine (n-C16:0) transporter via facilitated diffusion (periplasm)
   2-Acyl-sn-glycero-3-phosphoethanolamine (n-C16:0) [periplasm] => 2-Acyl-sn-glycero-3-phosphoethanolamine (n-C16:0) [cytosol]
   Genes: k141_219_56

17. 2-Acyl-sn-glycero-3-phosphoethanolamine (n-C16:1) transporter via facilitated diffusion (periplasm)
   2-Acyl-sn-glycero-3-phosphoethanolamine (n-C16:1) [periplasm] => 2-Acyl-sn-glycero-3-phosphoethanolamine (n-C16:1) [cytosol]
   Genes: k141_219_56

18. 2-Acyl-sn-glycero-3-phosphoethanolamine (n-C18:0) transporter via facilitated diffusion (periplasm)
   2-Acyl-sn-glycero-3-phosphoethanolamine (n-C18:0) [periplasm] => 2-Acyl-sn-glycero-3-phosphoethanolamine (n-C18:0) [cytosol]
   Genes: k141_219_56

19. 2-Acyl-sn-glycero-3-phosphoethanolamine (n-C18:1) transporter via facilitated diffusion (periplasm)
   2-Acyl-sn-glycero-3-phosphoethanolamine (n-C18:1) [periplasm] => 2-Acyl-sn-glycero-3-phosphoethanolamine (n-C18:1) [cytosol]
   Genes: k141_219_56

20. 2-Acyl-sn-glycero-3-phosphoglycerol (n-C12:0) transporter via facilitated diffusion (periplasm)
   2-Acyl-sn-glycero-3-phosphoglycerol (n-C12:0) [periplasm] => 2-Acyl-sn-glycero-3-phosphoglycerol (n-C12:0) [cytosol]
   Genes: k141_219_56

21. 2-Acyl-sn-glycero-3-phosphoglycerol (n-C14:0) transporter via facilitated diffusion (periplasm)
   2-Acyl-sn-glycero-3-phosphoglycerol (n-C14:0) [periplasm] => 2-Acyl-sn-glycero-3-phosphoglycerol (n-C14:0) [cytosol]
   Genes: k141_219_56

22. 2-Acyl-sn-glycero-3-phosphoglycerol (n-C14:1) transporter via facilitated diffusion (periplasm)
   2-Acyl-sn-glycero-3-phosphoglycerol (n-C14:1) [periplasm] => 2-Acyl-sn-glycero-3-phosphoglycerol (n-C14:1) [cytosol]
   Genes: k141_219_56

23. 2-Acyl-sn-glycero-3-phosphoglycerol (n-C16:0) transporter via facilitated diffusion (periplasm)
   2-Acyl-sn-glycero-3-phosphoglycerol (n-C16:0) [periplasm] => 2-Acyl-sn-glycero-3-phosphoglycerol (n-C16:0) [cytosol]
   Genes: k141_219_56

24. 2-Acyl-sn-glycero-3-phosphoglycerol (n-C16:1) transporter via facilitated diffusion (periplasm)
   2-Acyl-sn-glycero-3-phosphoglycerol (n-C16:1) [periplasm] => 2-Acyl-sn-glycero-3-phosphoglycerol (n-C16:1) [cytosol]
   Genes: k141_219_56

25. 2-Acyl-sn-glycero-3-phosphoglycerol (n-C18:0) transporter via facilitated diffusion (periplasm)
   2-Acyl-sn-glycero-3-phosphoglycerol (n-C18:0) [periplasm] => 2-Acyl-sn-glycero-3-phosphoglycerol (n-C18:0) [cytosol]
   Genes: k141_219_56

26. 2-Acyl-sn-glycero-3-phosphoglycerol (n-C18:1) transporter via facilitated diffusion (periplasm)
   2-Acyl-sn-glycero-3-phosphoglycerol (n-C18:1) [periplasm] => 2-Acyl-sn-glycero-3-phosphoglycerol (n-C18:1) [cytosol]
   Genes: k141_219_56

27. 2 ketogluconate transporter
   2-Dehydro-D-gluconate [periplasm] + H+ [periplasm] => 2-Dehydro-D-gluconate [cytosol] + H+ [cytosol]
   Genes: k141_190_97

28. D Glycerate 2 phosphate phosphate antiporter periplasm
   D-Glycerate 2-phosphate [periplasm] + Phosphate [cytosol] => D-Glycerate 2-phosphate [cytosol] + Phosphate [periplasm]
   Genes: k141_118_35

29. H+/Isovalerate symport (periplasm)
   3-Methylbutanoic acid [periplasm] + H+ [periplasm] => 3-Methylbutanoic acid [cytosol] + H+ [cytosol]
   Genes: k141_203_61

30. Na+/Isovalerate symport (periplasm)
   3-Methylbutanoic acid [periplasm] + Sodium [periplasm] => 3-Methylbutanoic acid [cytosol] + Sodium [cytosol]
   Genes: k141_203_61

31. 3OXOADPt LPAREN pp RPAREN
   3-Oxoadipate [periplasm] + H+ [periplasm] => 3-Oxoadipate [cytosol] + H+ [cytosol]
   Genes: k141_113_109

32. 3 Phospho D glycerate phosphate antiporter periplasm
   3-Phospho-D-glycerate [periplasm] + Phosphate [cytosol] => 3-Phospho-D-glycerate [cytosol] + Phosphate [periplasm]
   Genes: k141_118_35

33. P-aminobenzoyl glutamate:H+ symporter
   4-aminobenzoyl-glutamate [periplasm] + H+ [periplasm] => 4-aminobenzoyl-glutamate [cytosol] + H+ [cytosol]
   Genes: k141_215_15

34. 4 hydroxyphenylacetate transport in via proton symport periplasm
   4-Hydroxyphenylacetate [periplasm] + H+ [periplasm] => 4-Hydroxyphenylacetate [cytosol] + H+ [cytosol]
   Genes: k141_118_27

35. 4 hydroxyphenylacetate transport in via proton symport periplasm
   4 Hydroxyphenylacetic acid C8H8O3 [periplasm] + H+ [periplasm] => 4 Hydroxyphenylacetic acid C8H8O3 [cytosol] + H+ [cytosol]
   Genes: k141_118_27

36. 4-hydroxy-L-threonine transport
   4-Hydroxy-L-threonine [periplasm] + H+ [periplasm] => 4-Hydroxy-L-threonine [cytosol] + H+ [cytosol]
   Genes: k141_162_29

37. 5-Dehydro-D-gluconate transport via proton symport, reversible (periplasm)
   5-Dehydro-D-gluconate [periplasm] + H+ [periplasm] => 5-Dehydro-D-gluconate [cytosol] + H+ [cytosol]
   Genes: k141_199_129

38. 5-Methylthio-D-ribose transport via proton symport (periplasm)
   5-Methylthio-D-ribose [periplasm] + H+ [periplasm] => 5-Methylthio-D-ribose [cytosol] + H+ [cytosol]

39. Acetoacetate transport via proton symport  (periplasm)
   Acetoacetate [periplasm] + H+ [periplasm] => Acetoacetate [cytosol] + H+ [cytosol]
   Genes: k141_118_52

40. Acetaldehyde reversible transport (periplasm)
   Acetaldehyde [periplasm] <=> Acetaldehyde [cytosol]
   Genes: none (spontaneous)

41. N-acetylneuraminate proton symport (periplasm)
   N-Acetylneuraminate [periplasm] + H+ [periplasm] => N-Acetylneuraminate [cytosol] + H+ [cytosol]
   Genes: k141_7_8

42. Citrate transport via sodium symport  periplasm
   Cis-Aconitate [periplasm] + Sodium [periplasm] => Cis-Aconitate [cytosol] + Sodium [cytosol]

43. O-Acetyl-L-serine export via facilitated transport
   O-Acetyl-L-serine [cytosol] => O-Acetyl-L-serine [periplasm]
   Genes: k141_113_100 or k141_85_24

44. Acetate reversible transport via proton symport (periplasm)
   Acetate [periplasm] + H+ [periplasm] => Acetate [cytosol] + H+ [cytosol]
   Genes: k141_203_61 or k141_223_68

45. Na+/Acetate symport (periplasm)
   Acetate [periplasm] + Sodium [periplasm] => Acetate [cytosol] + Sodium [cytosol]
   Genes: k141_203_61

46. Acetate transport in via proton symport
   Acetate [periplasm] + 2 H+ [periplasm] => Acetate [cytosol] + 2 H+ [cytosol]
   Genes: k141_189_69

47. Adenine transport via proton symport (reversible) (periplasm)
   Adenine [periplasm] + H+ [periplasm] => Adenine [cytosol] + H+ [cytosol]
   Genes: k141_190_119 or k141_190_60 or k141_190_70

48. Adenosine transport in via proton symport (periplasm)
   Adenosine [periplasm] + H+ [periplasm] => Adenosine [cytosol] + H+ [cytosol]
   Genes: k141_116_4 or k141_46_106

49. AEP transport via ABC system periplasm
   2-Aminoethylphosphonate [periplasm] + ATP [cytosol] + H2O [cytosol] => 2-Aminoethylphosphonate [cytosol] + ADP [cytosol] + H+ [cytosol] + Phosphate [cytosol]
   Genes: k141_38_5 or (k141_43_71 and k141_54_20) or (k141_203_100 and k141_203_101 and k141_203_99)

50. Aminoimidazole riboside facilitated transport periplasm
   Aminoimidazole-riboside [periplasm] <=> Aminoimidazole-riboside [cytosol]

51. 2-oxoglutarate reversible transport via symport (periplasm)
   2-Oxoglutarate [periplasm] + H+ [periplasm] => 2-Oxoglutarate [cytosol] + H+ [cytosol]
   Genes: k141_113_109

52. D-alanyl-D-alanine (DalaDala) transport via ABC system (periplasm)
   D-Alanyl-D-alanine [periplasm] + ATP [cytosol] + H2O [cytosol] => ADP [cytosol] + D-Alanyl-D-alanine [cytosol] + H+ [cytosol] + Phosphate [cytosol]
   Genes: (k141_103_10 and k141_103_11 and k141_103_7 and k141_103_9) or (k141_103_10 and k141_103_11 and k141_103_7 and k141_103_8 and k141_103_9) or (k141_189_52 and k141_189_53 and k141_189_54 and k141_189_55 and k141_189_56)

53. Allantoin transport in via proton symport (periplasm)
   Allantoin [periplasm] + H+ [periplasm] => Allantoin [cytosol] + H+ [cytosol]
   Genes: k141_166_94

54. D-allose transport via ABC system (periplasm)
   D-Allose [periplasm] + ATP [cytosol] + H2O [cytosol] => ADP [cytosol] + D-Allose [cytosol] + H+ [cytosol] + Phosphate [cytosol]
   Genes: k141_203_82 and k141_203_83 and k141_203_84

55. Ampicilin transport  periplasm
   Ampicillin [periplasm] => Ampicillin [cytosol]

56. L-asparagine reversible transport via proton symport (periplasm)
   L-Asparagine [periplasm] + H+ [periplasm] => L-Asparagine [cytosol] + H+ [cytosol]
   Genes: k141_68_9

57. Arsenite efflux via ATP hydrolysis (periplasm), EC 3.6.3.16
   Arsenite [cytosol] + ATP [cytosol] + H2O [cytosol] => ADP [cytosol] + Arsenite [periplasm] + H+ [cytosol] + Phosphate [cytosol]
   Genes: k141_71_16

58. Arsenate reversible transport via symport (periplasm)
   Arsenate [periplasm] + H+ [periplasm] => Arsenate [cytosol] + H+ [cytosol]
   Genes: k141_71_26 or k141_91_77

59. L-aspartate transport via ABC system (periplasm), EC 3.6.3.21
   L-Aspartate [periplasm] + ATP [cytosol] + H2O [cytosol] => ADP [cytosol] + L-Aspartate [cytosol] + H+ [cytosol] + Phosphate [cytosol]
   Genes: (k141_168_72 and k141_168_73 and k141_168_74 and k141_168_75) or (k141_27_1 and k141_27_2 and k141_27_3 and k141_27_4)

60. L-aspartate uptake via facillitated diffusion
   L-Aspartate [periplasm] <=> L-Aspartate [cytosol]
   Genes: k141_10_55

61. Succinate:aspartate antiporter (periplasm)
   L-Aspartate [periplasm] + Succinate [cytosol] <=> L-Aspartate [cytosol] + Succinate [periplasm]
   Genes: k141_168_41 or k141_199_4 or k141_203_119

62. Succinate transport via diffusion in (periplasm)
   Succinate [periplasm] <=> Succinate [cytosol]
   Genes: k141_10_55

63. Citrate transport via succinate antiport (periplasm)
   Citrate [periplasm] + Succinate [cytosol] => Citrate [cytosol] + Succinate [periplasm]
   Genes: k141_168_32

64. Succinate transport via proton symport (2 H) (periplasm)
   2 H+ [periplasm] + Succinate [periplasm] => 2 H+ [cytosol] + Succinate [cytosol]
   Genes: k141_189_69 or k141_223_68

65. Succinate:fumarate antiporter (periplasm)
   Fumarate [periplasm] + Succinate [cytosol] <=> Fumarate [cytosol] + Succinate [periplasm]
   Genes: k141_168_41 or k141_199_4 or k141_203_119

66. Fumarate transport via diffusion in (periplasm)
   Fumarate [periplasm] <=> Fumarate [cytosol]
   Genes: k141_10_55

67. Succintate transport via proton symport (3 H) (periplasm)
   3 H+ [periplasm] + Succinate [periplasm] => 3 H+ [cytosol] + Succinate [cytosol]
   Genes: k141_199_4 or k141_203_119

68. Succinate:malate antiporter (periplasm)
   L-Malate [periplasm] + Succinate [cytosol] <=> L-Malate [cytosol] + Succinate [periplasm]
   Genes: k141_168_41 or k141_199_4 or k141_203_119

69. Succinate:D-tartrate antiporter (periplasm)
   Succinate [cytosol] + D-tartrate [periplasm] <=> Succinate [periplasm] + D-tartrate [cytosol]
   Genes: k141_203_119

70. Tartrate/succinate antiporter (periplasm)
   Succinate [cytosol] + L-tartrate [periplasm] <=> Succinate [periplasm] + L-tartrate [cytosol]
   Genes: k141_91_5

71. Aspartate transport via proton symport (2 H) (periplasm)
   L-Aspartate [periplasm] + 2 H+ [periplasm] => L-Aspartate [cytosol] + 2 H+ [cytosol]
   Genes: k141_189_69

72. L-asparate transport via proton symport (3 H) (periplasm)
   L-Aspartate [periplasm] + 3 H+ [periplasm] => L-Aspartate [cytosol] + 3 H+ [cytosol]
   Genes: k141_199_4 or k141_203_119

73. L-aspartate transport in via proton symport (periplasm)
   L-Aspartate [periplasm] + H+ [periplasm] => L-Aspartate [cytosol] + H+ [cytosol]
   Genes: k141_203_71

74. Beta-alanine transport in via proton symport (periplasm)
   Beta-Alanine [periplasm] + H+ [periplasm] => Beta-Alanine [cytosol] + H+ [cytosol]
   Genes: k141_199_80 or k141_48_34 or k141_9_31

75. Butanesulfonate transport via ABC system (periplasm)
   ATP [cytosol] + Butanesulfonate [periplasm] + H2O [cytosol] => ADP [cytosol] + Butanesulfonate [cytosol] + H+ [cytosol] + Phosphate [cytosol]
   Genes: k141_29_28 or k141_89_6 or (k141_29_25 and k141_29_28) or (k141_89_5 and k141_89_6) or (k141_29_25 and k141_29_26 and k141_29_28) or (k141_89_5 and k141_89_6 and k141_89_8)

76. Butyrate transport via proton symport, reversible (periplasm)
   Butyrate (n-C4:0) [periplasm] + H+ [periplasm] => Butyrate (n-C4:0) [cytosol] + H+ [cytosol]
   Genes: k141_118_52 or k141_203_61

77. Butyrate transport via sodium symport (periplasm)
   Butyrate (n-C4:0) [periplasm] + Sodium [periplasm] => Butyrate (n-C4:0) [cytosol] + Sodium [cytosol]
   Genes: k141_203_61

78. Benzoate transport in via proton symport (periplasm)
   Benzoate [periplasm] + H+ [periplasm] => Benzoate [cytosol] + H+ [cytosol]
   Genes: k141_89_16

79. Benzoate transport in via proton symport  2H
   Benzoate [periplasm] + 2 H+ [periplasm] => Benzoate [cytosol] + 2 H+ [cytosol]
   Genes: k141_189_69

80. Calcium transport via ABC system (periplasm), EC 3.6.3.8
   ATP [cytosol] + Calcium [periplasm] + H2O [cytosol] => ADP [cytosol] + Calcium [cytosol] + H+ [cytosol] + Phosphate [cytosol]
   Genes: k141_199_109

81. L-Cysteinylglycine (Cys-Gly) transport via ABC system (periplasm)
   ATP [cytosol] + Cys Gly [periplasm] + H2O [cytosol] => ADP [cytosol] + Cys Gly [cytosol] + H+ [cytosol] + Phosphate [cytosol]
   Genes: k141_189_52 and k141_189_53 and k141_189_54 and k141_189_55 and k141_189_56

82. Citrate proton symport periplasm
   Citrate [periplasm] + H+ [periplasm] => Citrate [cytosol] + H+ [cytosol]
   Genes: k141_113_109 or k141_21_15

83. Chloramphenicol transport via diffusion  periplasm to cytosol
   Chloramphenicol [periplasm] => Chloramphenicol [cytosol]

84. CO2 transporter via diffusion (periplasm)
   CO2 [periplasm] <=> CO2 [cytosol]
   Genes: none (spontaneous)

85. Coprogen transport via ABC system (periplasm)
   ATP [cytosol] + Coprogen [periplasm] + H2O [cytosol] => ADP [cytosol] + Coprogen [cytosol] + H+ [cytosol] + Phosphate [cytosol]
   Genes: k141_208_49 and k141_208_50 and k141_208_51

86. Creatine transport via proton symport  reversible  periplasm
   Creatine cytosol [periplasm] + H+ [periplasm] => Creatine cytosol [cytosol] + H+ [cytosol]
   Genes: k141_203_106

87. L-carnitine transport via ABC system (periplasm)
   ATP [cytosol] + L-Carnitine [periplasm] + H2O [cytosol] => ADP [cytosol] + L-Carnitine [cytosol] + H+ [cytosol] + Phosphate [cytosol]
   Genes: (k141_118_144 and k141_118_145) or (k141_48_48 and k141_48_49) or (k141_48_48 and k141_48_49 and k141_48_50)

88. L-carnitine outward transport (H+ antiport)
   L-Carnitine [periplasm] + H+ [periplasm] => L-Carnitine [cytosol] + H+ [cytosol]
   Genes: k141_203_106

89. Carnitine/butyrobetaine antiporter (periplasm)
   L-Carnitine [periplasm] + Gamma-butyrobetaine [cytosol] => L-Carnitine [cytosol] + Gamma-butyrobetaine [periplasm]
   Genes: k141_43_96

90. Cytosine transport in via proton symport (periplasm)
   Cytosine [periplasm] + H+ [periplasm] => Cytosine [cytosol] + H+ [cytosol]

91. Crotonobetaine transport via ABC system (periplasm)
   ATP [cytosol] + Crotonobetaine [periplasm] + H2O [cytosol] => ADP [cytosol] + Crotonobetaine [cytosol] + H+ [cytosol] + Phosphate [cytosol]
   Genes: k141_48_48 and k141_48_49 and k141_48_50

92. Cronobetaine outward transport (H+ antiport)
   Crotonobetaine [periplasm] + H+ [periplasm] <=> Crotonobetaine [cytosol] + H+ [cytosol]
   Genes: k141_203_106

93. Copper transport via ABC system (periplasm), EC 3.6.3.4
   ATP [cytosol] + Copper [periplasm] + H2O [cytosol] => ADP [cytosol] + Copper [cytosol] + H+ [cytosol] + Phosphate [cytosol]
   Genes: k141_45_110 or (k141_102_102 and k141_102_103)

94. Cyanate transport via proton symport  periplasm
   Hydrogen cyanide [periplasm] + H+ [periplasm] => Hydrogen cyanide [cytosol] + H+ [cytosol]
   Genes: k141_104_119

95. Cyanate transport via proton symport (periplasm)
   Cyanate [periplasm] + H+ [periplasm] => Cyanate [cytosol] + H+ [cytosol]

96. D-cysteine uptake via ABC system (periplasm)
   ATP [cytosol] + D-Cysteine [periplasm] + H2O [cytosol] => ADP [cytosol] + D-Cysteine [cytosol] + H+ [cytosol] + Phosphate [cytosol]

97. Cytidine transport in via proton symport (periplasm)
   Cytidine [periplasm] + H+ [periplasm] => Cytidine [cytosol] + H+ [cytosol]
   Genes: k141_116_4 or k141_46_106

98. Co transport via diffusion (periplasm to cytosol)
   Carbon monoxide [periplasm] <=> Carbon monoxide [cytosol]
   Genes: none (spontaneous)

99. Deoxyadenosine transport in via proton symport (periplasm)
   Deoxyadenosine [periplasm] + H+ [periplasm] => Deoxyadenosine [cytosol] + H+ [cytosol]
   Genes: k141_116_4 or k141_46_106

100. D-alanine transport via ABC peptide transporter
   D-Alanine [periplasm] + ATP [cytosol] + H2O [cytosol] => ADP [cytosol] + D-Alanine [cytosol] + H+ [cytosol] + Phosphate [cytosol]
   Genes: k141_20_25 and k141_20_26 and k141_20_27 and k141_20_28 and k141_20_31

101. D-alanine transport in via proton symport (periplasm)
   D-Alanine [periplasm] + H+ [periplasm] => D-Alanine [cytosol] + H+ [cytosol]
   Genes: k141_199_80 or k141_9_31

102. M-diaminopimelic acid ABC transport (periplasm)
   Meso-2,6-Diaminoheptanedioate [periplasm] + ATP [cytosol] + H2O [cytosol] => Meso-2,6-Diaminoheptanedioate [cytosol] + ADP [cytosol] + H+ [cytosol] + Phosphate [cytosol]
   Genes: k141_102_47

103. Deoxycytidine transport in via proton symport (periplasm)
   Deoxycytidine [periplasm] + H+ [periplasm] => Deoxycytidine [cytosol] + H+ [cytosol]
   Genes: k141_116_4 or k141_46_106

104. 2-dehydro-3-deoxy-D-gluconate transport via proton symport, reversible (periplasm)
   2-Dehydro-3-deoxy-D-gluconate [periplasm] + H+ [periplasm] => 2-Dehydro-3-deoxy-D-gluconate [cytosol] + H+ [cytosol]
   Genes: k141_171_58

105. Deoxyguanosine transport in via proton symport (periplasm)
   Deoxyguanosine [periplasm] + H+ [periplasm] => Deoxyguanosine [cytosol] + H+ [cytosol]
   Genes: k141_116_4

106. Dihydroxyacetone transport via facilitated diffusion (periplasm)
   Dihydroxyacetone [periplasm] <=> Dihydroxyacetone [cytosol]

107. Deoxyinosine transport in via proton symport (periplasm)
   Deoxyinosine [periplasm] + H+ [periplasm] => Deoxyinosine [cytosol] + H+ [cytosol]
   Genes: k141_116_4

108. Deoxy D ribose transport via proton symport periplasm
   Deoxyribose [periplasm] + H+ [periplasm] => Deoxyribose [cytosol] + H+ [cytosol]
   Genes: k141_219_24

109. D-serine transport in via proton symport (periplasm)
   H+ [periplasm] + D-Serine [periplasm] => H+ [cytosol] + D-Serine [cytosol]
   Genes: k141_199_80 or k141_9_31

110. Deoxyuridine transport in via proton symport (periplasm)
   Deoxyuridine [periplasm] + H+ [periplasm] => Deoxyuridine [cytosol] + H+ [cytosol]
   Genes: k141_116_4 or k141_46_106

111. D-xylonate reversible tranposrt (periplasm)
   D-Xylonate [periplasm] <=> D-Xylonate [cytosol]

112. 1-deoxy-d-xyluose transport
   1-deoxy-D-xylulose [periplasm] + H+ [periplasm] => 1-deoxy-D-xylulose [cytosol] + H+ [cytosol]

113. D-lactate transport via proton symport (periplasm)
   H+ [periplasm] + D-Lactate [periplasm] => H+ [cytosol] + D-Lactate [cytosol]
   Genes: k141_190_10 or k141_91_97

114. Ethanolamine transport in via proton symport
   Ethanolamine [periplasm] + H+ [periplasm] => Ethanolamine [cytosol] + H+ [cytosol]
   Genes: k141_38_26

115. Ethanesulfonate transport via ABC system (periplasm)
   ATP [cytosol] + Ethanesulfonate [periplasm] + H2O [cytosol] => ADP [cytosol] + Ethanesulfonate [cytosol] + H+ [cytosol] + Phosphate [cytosol]
   Genes: k141_29_28 or k141_89_6 or (k141_29_25 and k141_29_28) or (k141_89_5 and k141_89_6) or (k141_29_25 and k141_29_26 and k141_29_28) or (k141_89_5 and k141_89_6 and k141_89_8)

116. Ethanol reversible transport via diffusion (periplasm)
   Ethanol [periplasm] <=> Ethanol [cytosol]
   Genes: none (spontaneous)

117. Fructose-6-phosphate transport via phosphate antiport (periplasm)
   D-Fructose 6-phosphate [periplasm] + 2 Phosphate [cytosol] => D-Fructose 6-phosphate [cytosol] + 2 Phosphate [periplasm]
   Genes: k141_190_72

118. Fatty-acid--CoA ligase (butanoate transport via vectoral Co-A coupling)
   ATP [cytosol] + Butyrate (n-C4:0) [periplasm] + CoA [cytosol] + H+ [periplasm] => AMP [cytosol] + Butanoyl-CoA [cytosol] + H+ [cytosol] + Diphosphate [cytosol]
   Genes: k141_21_25

119. Fatty-acid--CoA ligase (isovalerate transport via vectoral Co-A coupling)
   3-Methylbutanoic acid [periplasm] + ATP [cytosol] + CoA [cytosol] + H+ [periplasm] => AMP [cytosol] + H+ [cytosol] + Isovaleryl-CoA [cytosol] + Diphosphate [cytosol]
   Genes: k141_21_25

120. Fatty-acid--CoA ligase (pentanoate / valerate transport via vectoral Co-A coupling)
   ATP [cytosol] + CoA [cytosol] + H+ [periplasm] + Pentanoate [periplasm] => AMP [cytosol] + H+ [cytosol] + Diphosphate [cytosol] + Pentanoyl-CoA [cytosol]
   Genes: k141_102_158 or k141_104_30 or k141_21_25

121. FAD transporter, periplasm
   FAD [cytosol] => FAD [periplasm]
   Genes: k141_21_12

122. Formaldehyde transport via diffusion (periplasm)
   Formaldehyde [periplasm] <=> Formaldehyde [cytosol]
   Genes: none (spontaneous)

123. Iron (III) transport via ABC system (GTP) (periplasm)
   Iron (Fe3+) [periplasm] + GTP [cytosol] + H2O [cytosol] => Iron (Fe3+) [cytosol] + GDP [cytosol] + H+ [cytosol] + Phosphate [cytosol]
   Genes: k141_40_71

124. Enterochelin transport2 via ABC system periplasm
   ATP [cytosol] + Enterochelin [cytosol] + H2O [cytosol] => ADP [cytosol] + Enterochelin [periplasm] + H+ [cytosol] + Phosphate [cytosol]
   Genes: k141_29_6 or k141_45_75

125. Enterochelin transport (secretion)
   Enterochelin [cytosol] + H+ [periplasm] => Enterochelin [periplasm] + H+ [cytosol]
   Genes: k141_168_10

126. FMN transporter, periplasm
   FMN C17H19N4O9P [cytosol] => FMN C17H19N4O9P [periplasm]
   Genes: k141_21_12

127. Formamide transport
   Formamide [cytosol] <=> Formamide [periplasm]

128. Fructoselysine transport via proton symport (periplasm)
   Fructoselysine [periplasm] + H+ [periplasm] => Fructoselysine [cytosol] + H+ [cytosol]
   Genes: k141_40_33

129. D-fructuronate transport via proton symport, reversible (periplasm)
   D-Fructuronate [periplasm] + H+ [periplasm] => D-Fructuronate [cytosol] + H+ [cytosol]
   Genes: k141_16_6

130. L-fucose transport via proton symport (periplasm)
   L-Fucose [periplasm] + H+ [periplasm] => L-Fucose [cytosol] + H+ [cytosol]
   Genes: k141_219_24

131. Fumarate transport via proton symport (2 H) (periplasm)
   Fumarate [periplasm] + 2 H+ [periplasm] => Fumarate [cytosol] + 2 H+ [cytosol]
   Genes: k141_189_69

132. Fumarate transport via proton symport (3 H) (periplasm)
   Fumarate [periplasm] + 3 H+ [periplasm] => Fumarate [cytosol] + 3 H+ [cytosol]
   Genes: k141_168_41 or k141_199_4 or k141_203_119

133. Sn-glycerol-3-phosphocholine transport via ABC system (periplasm)
   ATP [cytosol] + Sn-Glycero-3-phosphocholine [periplasm] + H2O [cytosol] => ADP [cytosol] + Sn-Glycero-3-phosphocholine [cytosol] + H+ [cytosol] + Phosphate [cytosol]
   Genes: k141_20_21 and k141_20_22 and k141_20_23 and k141_20_24

134. Sn-glycerol-3-phosphoethanolamine transport via ABC system (periplasm)
   ATP [cytosol] + Sn-Glycero-3-phosphoethanolamine [periplasm] + H2O [cytosol] => ADP [cytosol] + Sn-Glycero-3-phosphoethanolamine [cytosol] + H+ [cytosol] + Phosphate [cytosol]
   Genes: k141_20_21 and k141_20_22 and k141_20_23 and k141_20_24

135. Sn-glycerol-3-phosphoglycerol transport via ABC system (periplasm)
   ATP [cytosol] + Glycerophosphoglycerol [periplasm] + H2O [cytosol] => ADP [cytosol] + Glycerophosphoglycerol [cytosol] + H+ [cytosol] + Phosphate [cytosol]
   Genes: k141_20_21 and k141_20_22 and k141_20_23 and k141_20_24

136. Sn-glycerol-3-phosphoethanolamine transport via ABC system (periplasm)
   ATP [cytosol] + Sn-Glycero-3-phospho-1-inositol [periplasm] + H2O [cytosol] => ADP [cytosol] + Sn-Glycero-3-phospho-1-inositol [cytosol] + H+ [cytosol] + Phosphate [cytosol]
   Genes: k141_20_21 and k141_20_22 and k141_20_23 and k141_20_24

137. Sn-glycerol-3-phosphoserine transport via ABC system (periplasm)
   ATP [cytosol] + Glycerophosphoserine [periplasm] + H2O [cytosol] => ADP [cytosol] + Glycerophosphoserine [cytosol] + H+ [cytosol] + Phosphate [cytosol]
   Genes: k141_20_21 and k141_20_22 and k141_20_23 and k141_20_24

138. Glucose-6-phosphate transport via phosphate antiport (periplasm)
   D-Glucose 6-phosphate [periplasm] + 2 Phosphate [cytosol] => D-Glucose 6-phosphate [cytosol] + 2 Phosphate [periplasm]
   Genes: k141_190_72

139. L-galactonate transport via proton symport (periplasm)
   L-Galactonate [periplasm] + H+ [periplasm] => L-Galactonate [cytosol] + H+ [cytosol]
   Genes: k141_223_14

140. D-galactonate transport via proton symport (periplasm)
   D-Galactonate [periplasm] + H+ [periplasm] => D-Galactonate [cytosol] + H+ [cytosol]
   Genes: k141_190_97

141. D-galactarte transport via proton symport, reversible (periplasm)
   D-Galactarate [periplasm] + H+ [periplasm] => D-Galactarate [cytosol] + H+ [cytosol]
   Genes: k141_118_27 or k141_162_21 or k141_190_97 or k141_219_12

142. D-galacturonate transport via proton symport, reversible (periplasm)
   D-Galacturonate [periplasm] + H+ [periplasm] => D-Galacturonate [cytosol] + H+ [cytosol]
   Genes: k141_162_50 or (k141_153_105 and k141_199_70)

143. D-galactose transport via ABC system (periplasm), EC 3.6.3.17
   ATP [cytosol] + D-Galactose [periplasm] + H2O [cytosol] => ADP [cytosol] + D-Galactose [cytosol] + H+ [cytosol] + Phosphate [cytosol]
   Genes: (k141_118_124 and k141_118_125 and k141_118_126) or (k141_199_95 and k141_199_97 and k141_199_98) or (k141_199_95 and k141_199_96 and k141_199_97 and k141_199_98)

144. D-galactose transport in via proton symport (periplasm)
   D-Galactose [periplasm] + H+ [periplasm] => D-Galactose [cytosol] + H+ [cytosol]
   Genes: k141_153_92

145. D-Glucosamine 6-phosphate transport via phosphate antiport (periplasm)
   D-Glucosamine 6-phosphate [periplasm] + 2 Phosphate [cytosol] => D-Glucosamine 6-phosphate [cytosol] + 2 Phosphate [periplasm]
   Genes: k141_190_72

146. D-gluconate transport via proton symport, reversible (periplasm)
   D-Gluconate [periplasm] + H+ [periplasm] => D-Gluconate [cytosol] + H+ [cytosol]
   Genes: k141_16_6 or k141_199_129 or k141_20_8 or k141_40_77

147. D-glucarate transport via proton symport, reversible (periplasm)
   D-Glucarate [periplasm] + H+ [periplasm] => D-Glucarate [cytosol] + H+ [cytosol]
   Genes: k141_118_27 or k141_162_21 or k141_190_97 or k141_219_12

148. D-glucuronate transport via proton symport, reversible (periplasm)
   D-Glucuronate [periplasm] + H+ [periplasm] => D-Glucuronate [cytosol] + H+ [cytosol]
   Genes: k141_162_50 or k141_171_58 or (k141_153_105 and k141_199_70)